model_without_propensities (StochSS/GillesPy2), a genome-scale metabolic model of Synechocystis sp. PCC 6803: subsystems with one or two reactions
The model file names no subsystems; reactions are grouped by the subsystem or pathway that their identifiers have in BiGG, VMH, KEGG or MetaCyc, so a group may be only a fragment of its pathway.

1. 3,4-Dihydroxyphenylethyleneglycol_NAD+ oxidoreductase, EC 1.1.1.1
   3,4-Dihydroxymandelaldehyde + H+ + NADH ⇌ 3,4-Dihydroxyphenylethyleneglycol + NAD+  (cytosplasm)
   Genes: sll0990
2. 4-Hydroxyphenylpyruvate_oxygen oxidoreductase, EC 1.13.11.27
   3-(4-Hydroxyphenyl)pyruvate + O2 → CO2 + Homogentisate  (cytosplasm)
   Genes: slr0090
Subsystem: Tyrosine metabolism

1. acetoacetyl CoA reductase, EC 1.1.1.36
   Acetoacetyl-CoA + H+ + NADPH → (R)-3-Hydroxybutyryl-CoA + NADP+  (cytosplasm)
   Genes: slr1994
2. PHB synthetasa
   (R)-3-Hydroxybutyryl-CoA + Growing PHB granule → PHB granule + CoA  (cytosplasm)
   Genes: slr1829 and slr1830
Subsystem: PHB byosynthesis

1. adenine phosphoribosyltransferase, EC 2.4.2.7
   5-Amino-1-(5-Phospho-D-ribosyl)imidazole-4-carboxamide + Diphosphate ⇌ C04051 + 5-Phospho-alpha-D-ribose 1-diphosphate  (cytosplasm)
   Genes: sll1430
2. nucleoside-diphosphate kinase (ATP_IDP), EC 2.7.4.6
   ATP + IDP ⇌ ADP + ITP  (cytosplasm)
   Genes: sll1852
Subsystem: Purine metabolism

1. 4-amino-5-hydroxymethyl-2-methylpyrimidine synthetase
   5-amino-1-(5-phospho-D-ribosyl)imidazole + 2 H+ → 4-Amino-5-hydroxymethyl-2-methylpyrimidine + Glycolaldehyde + Phosphate  (cytosplasm)
   Genes: slr0118
Subsystem: Thiamine metabolism

1. phosphoribosylaminoimidazole carboxylase, EC 4.1.1.21
   5-amino-1-(5-phospho-D-ribosyl)imidazole + CO2 ⇌ 5-amino-1-(5-phospho-D-ribosyl)imidazole-4-carboxylate + H+  (cytosplasm)
   Genes: sll0901 and sll0578
Subsystem: IMP Biosynthesis

1. aldehyde dehydrogenase (indole-3-acetaldehyde, NAD), EC 1.2.1.3
   H2O + Indole-3-acetaldehyde + NAD+ → 2 H+ + Indole-3-acetate + NADH  (cytosplasm)
   Genes: slr0091
Subsystem: Tryptophan metabolism

1. aspartate kinase, irreversible
   L-Aspartate + ATP → 4-Phospho-L-aspartate + ADP  (cytosplasm)
   Genes: slr0657
2. homoserine dehydrogenase (NADH)
   L-Homoserine + NAD+ ⇌ L-Aspartate 4-semialdehyde + H+ + NADH  (cytosplasm)
   Genes: sll0455
Subsystem: Glycine, serine, alanine, and threonine metabolism

1. beta-Aminopropion aldehyde_NAD+ oxidoreductase
   beta-Aminopropion aldehyde + H2O + NAD+ → beta-Alanine + 2 H+ + NADH  (cytosplasm)
   Genes: slr0091
Subsystem: beta-Alanine metabolism

1. Heme oxygenase 1, EC 1.14.99.3
   5 H+ + 3 NADPH + 3 O2 + Protoheme → Biliverdin + Carbon monoxide + Fe2+ + 3 H2O + 3 NADP+  (cytosplasm)
   Genes: sll1184 or sll1875
2. Nad(p)h biliverdin reductase, EC 1.3.1.24
   Biliverdin + H+ + NADPH → Bilirubin + NADP+  (cytosplasm)
   Genes: slr1784
Subsystem: Heme Degradation

1. catalase, EC 1.11.1.21, 1.11.1.6
   2 Hydrogen peroxide → 2 H2O + O2  (cytosplasm)
   Genes: sll1987
Subsystem: ROS Detoxification

1. cobaltochelatase, EC 6.6.1.2
   ATP + Co2+ + H2O + Hydrogenobyrinate a,c diamide → ADP + Cob(II)yrinate a,c diamide + 2 H+ + Phosphate  (cytosplasm)
   Genes: sll1890
Subsystem: Cofactor and Prosthetic Group Biosynthesis, Porphyrin and Chlorophyll Metabolism

1. CTP synthase (NH3), EC 6.3.4.2
   ATP + Ammonium + UTP → ADP + CTP + 2 H+ + Phosphate  (cytosplasm)
   Genes: sll1443
Subsystem: Nucleotide Metabolism

1. Cyanophycinase
   Cyanophycin (multi-Larginyl-poli [L--aspartic acid]) polimer (n+2) + 2 H2O → L-Arginine + L-Aspartate + Cyanophycin (multi-Larginyl-poli [L--aspartic acid]) polimer (n)  (cytosplasm)
   Genes: slr2001
2. Cyanophycin sinthetase
   L-Arginine + L-Aspartate + 2 ATP + Cyanophycin (multi-Larginyl-poli [L--aspartic acid]) polimer (n) → 2 ADP + Cyanophycin (multi-Larginyl-poli [L--aspartic acid]) polimer (n+2) + 2 H+ + 2 Phosphate  (cytosplasm)
   Genes: slr2002
Subsystem: cyanophycin metabolism

1. dCTP deaminase, EC 3.5.4.13
   CTP + H2O + H+ → Ammonium + UTP  (cytosplasm)
   Genes: sll1258
2. pyruvate kinase(5), EC 2.7.1.40
   H+ + IDP + Phosphoenolpyruvate → ITP + Pyruvate  (cytosplasm)
   Genes: sll0587 or sll1275
Subsystem: Pyrimidine metabolism

1. dihydroneopterin aldolase
   Dihydroneopterin → 2-Amino-4-hydroxy-6-hydroxymethyl-7,8-dihydropteridine + Glycolaldehyde  (cytosplasm)
   Genes: slr1626
Subsystem: Folate biosynthesis

1. GTP cyclohydrolase II
   GTP + 3 H2O → 2,5-Diamino-6-hydroxy-4-(5'-phosphoribosylamino)-pyrimidine + Formate + 2 H+ + Diphosphate  (cytosplasm)
   Genes: sll1894
2. diaminohydroxyphosphoribosylaminopyrimidine deaminase
   2,5-Diamino-6-hydroxy-4-(5'-phosphoribosylamino)-pyrimidine + H2O + H+ → 5-Amino-6-(5'-phosphoribosylamino)uracil + Ammonium  (cytosplasm)
   Genes: slr0066
Subsystem: Riboflavin metabolism

1. farnesyltranstransferase, EC 2.5.1.29
   Farnesyl diphosphate + Isopentenyl diphosphate → Geranylgeranyl diphosphate + Diphosphate  (cytosplasm)
   Genes: slr0739
Subsystem: Cholesterol metabolism

1. glutamate-1-semialdehyde aminotransferase
   L-Glutamate 1-semialdehyde → 5-Amino-4-oxopentanoate  (cytosplasm)
   Genes: sll0017
Subsystem: Heme synthesis

1. glycerol-3-phosphate dehydrogenase (FAD), EC 1.1.5.3, 1.1.99.5
   FAD + Glycerol 3-phosphate → Dihydroxyacetone phosphate + FADH2  (cytosplasm)
   Genes: sll1085
2. ribulose-bisphosphate carboxylase, EC 4.1.1.39
   CO2 + H2O + D-Ribulose 1,5-bisphosphate → 2 3-Phospho-D-glycerate + 2 H+  (cytosplasm)
   Genes: slr0009 and slr0012
Subsystem: Central Metabolism

1. galactokinase
   ATP + D-Galactose → ADP + alpha-D-Galactose 1-phosphate + H+  (cytosplasm)
2. UTP-glucose-1-phosphate uridylyltransferase
   D-Glucose 1-phosphate + H+ + UTP ⇌ Diphosphate + UDPglucose  (cytosplasm)
Subsystem: Galactose metabolism

1. glycine hydroxymethyltransferase, reversible, EC 2.1.2.1
   L-Serine + 5,6,7,8-Tetrahydrofolate ⇌ Glycine + H2O + 5,10-Methylenetetrahydrofolate  (cytosplasm)
   Genes: sll1931
2. phosphoglycerate dehydrogenase reversible, EC 1.1.1.95
   3-Phospho-D-glycerate + NAD+ → 3-Phosphohydroxypyruvate + H+ + NADH  (cytosplasm)
   Genes: sll1908
Subsystem: Glycine and Serine Metabolism

1. glyoxalate carboligase, EC 4.1.1.47
   2 Glyoxylate + H+ → 2-Hydroxy-3-oxopropanoate + CO2  (cytosplasm)
   Genes: sll1981 and slr2088 and sll0065
2. glycerate kinase, EC 2.7.1.31
   ATP + (R)-Glycerate → 3-Phospho-D-glycerate + ADP + H+  (cytosplasm)
   Genes: slr1840
Subsystem: Glyoxylate Metabolism

1. D-Glyceraldehyde dehydrogenase, EC 1.2.1.3
   D-Glyceraldehyde + H2O + NAD+ ⇌ (R)-Glycerate + 2 H+ + NADH  (cytosplasm)
   Genes: slr0091
Subsystem: Glycerolipid metabolism

1. glutathione peridoxase
   2 Reduced glutathione + Hydrogen peroxide ⇌ Oxidized glutathione + 2 H2O  (cytosplasm)
   Genes: slr1992 or slr1171
2. glutathione hydralase (periplasmic), EC 3.4.19, 3.4.19.13
   Reduced glutathione + H2O → Cys-Gly + L-Glutamate  (cytosplasm)
   Genes: slr1269
Subsystem: Glutathione metabolism

1. Bidirectional [NiFe] Hydrogenase, EC 1.12.1.3, 1.12.1.5
   H+ + NADPH ⇌ H2 + NADP+  (cytosplasm)
   Genes: sll1220 and sll1221 and sll1223 and sll1224 and sll1226
Subsystem: Hydrogen production

1. HCO3 equilibration reaction, EC 4.2.1.1
   CO2 + H2O ⇌ H+ + Bicarbonate  (cytosplasm)
   Genes: slr1347 or slr0051
2. succinate-semialdehyde dehydrogenase (NADP) reversible
   H2O + NADP+ + Succinic semialdehyde ⇌ 2 H+ + NADPH + Succinate  (cytosplasm)
   Genes: slr0370
Subsystem: Butanoate metabolism

1. myo-Inositol-1-phosphate synthase, EC 5.5.1.4
   D-Glucose 6-phosphate → 1D-myo-Inositol 1-phosphate  (cytosplasm)
   Genes: sll1722 or sll1981
Subsystem: Inositol phosphate metabolism

1. NAD synthase (glutamine-hydrolysing), EC 6.3.5.1
   ATP + Deamino-NAD+ + L-Glutamine + H2O → AMP + L-Glutamate + H+ + NAD+ + Diphosphate  (cytosplasm)
   Genes: slr1691
2. NMN synthetase, EC 2.4.2.12
   H+ + Nicotinamide + 5-Phospho-alpha-D-ribose 1-diphosphate → NMN + Diphosphate  (cytosplasm)
   Genes: slr0788
Subsystem: NAD Metabolism

1. nucleoside-diphosphate kinase (ATP_dIDP), EC 2.7.4.6
   ATP + dIDP ⇌ ADP + dITP  (cytosplasm)
   Genes: sll1852
2. sulfate adenylyltransferase, EC 2.7.7.4
   ATP + H+ + Sulfate → Adenosine 5'-phosphosulfate + Diphosphate  (cytosplasm)
   Genes: slr1165
Subsystem: Nucleotides

1. precorrin-8X methylmutase, EC 5.4.99.61
   H+ + Precorrin 8 → Hydrogenobyrinate  (cytosplasm)
   Genes: sll0794 or sll0916 or slr1467
2. Precorrin 5 <=> Precorrin 6X, EC 2.1.1.152
   S-Adenosyl-L-methionine + H2O + Precorrin 5 → Acetate + S-Adenosyl-L-homocysteine + H+ + Precorrin 6A  (cytosplasm)
Subsystem: Cofactor biosynthesis: Vitamin B12

1. pyruvate dehydrogenase (lipoamide), EC 1.2.4.1
   H+ + Lipoamide + Pyruvate → S-Acetyldihydrolipoamide + CO2  (cytosplasm)
   Genes: sll1721
2. pyruvate dehydrogenase (dihydrolipoamide) reversible, EC 2.3.1.12, 2.3.1.168
   S-Acetyldihydrolipoamide + CoA ⇌ Acetyl-CoA + Dihydrolipoamide  (cytosplasm)
   Genes: sll1841
Subsystem: Gluconeogenesis

1. Pyruvate dehydrogenase (dihydrolipoamide dehydrogenase) reversible, EC 1.8.1, 1.8.1.4
   Dihydrolipoamide + NAD+ ⇌ H+ + Lipoamide + NADH  (cytosplasm)
   Genes: slr1096
Subsystem: TCA cycle

1. pyridoxine 5'-phosphate oxidase
   O2 + Pyridoxine 5'-phosphate ⇌ Hydrogen peroxide + Pyridoxal 5'-phosphate  (cytosplasm)
   Genes: sll1440
2. pyridoxine oxidase, EC 1.1.3.12, 1.4.3.5
   O2 + Pyridoxine ⇌ Hydrogen peroxide + Pyridoxal  (cytosplasm)
   Genes: sll1440
Subsystem: Vitamin B6 metabolism

1. polyphosphate kinase
   ATP + Diphosphate ⇌ ADP + Inorganic triphosphate  (cytosplasm)
   Genes: sll0290
Subsystem: Respiration

1. Phenylpyruvate_oxygen oxidoreductase (hydroxylating,decarboxylating), EC 1.13.11.27
   O2 + Phenylpyruvate → 2-Hydroxyphenylacetate + CO2  (cytosplasm)
   Genes: slr0090
Subsystem: Phenylalanine metabolism

1. Peptidoglycan subunit synthesis Synechocystis sp. PCC6803
   Undecaprenyl-diphospho-N-acetylmuramoyl-(N-acetylglucosamine)-L-ala-D-glu-meso-2,6-diaminopimeloyl-D-ala-D-ala → H+ + Peptidoglycan subunit of Synechocystis sp. PCC8603 + Undecaprenyl diphosphate  (cytosplasm)
   Genes: sll1833
2. Flypase
   Peptidoglycan subunit of Synechocystis sp. PCC8603 [cytosplasm] → Peptidoglycan subunit of Synechocystis sp. PCC8603 [periplasm]
   Genes: slr0488
Subsystem: Peptidoglycan biosynthesis

1. decaprenyl synthase, EC 2.5.1.91
   Farnesyl diphosphate + 7 Isopentenyl diphosphate → all trans Decaprenyl diphosphate + 7 Diphosphate  (cytosplasm)
   Genes: sll0506
2. undecaprenyl-diphosphate synthase
   all trans Decaprenyl diphosphate + Isopentenyl diphosphate → Diphosphate + Undecaprenyl diphosphate  (cytosplasm)
   Genes: sll0506
Subsystem: Polyprenyl Metabolism

1. phosphoribosylglycinamide synthetase
   ATP + Glycine + 5-Phospho-beta-D-ribosylamine → ADP + N1-(5-Phospho-D-ribosyl)glycinamide + H+ + Phosphate  (cytosplasm)
   Genes: slr1159
2. phosphoribosylaminoimidazolesuccinocarboxamide synthase
   5-amino-1-(5-phospho-D-ribosyl)imidazole-4-carboxylate + L-Aspartate + ATP ⇌ (S)-2-[5-Amino-1-(5-phospho-D-ribosyl)imidazole-4-carboxamido]succinate + ADP + H+ + Phosphate  (cytosplasm)
   Genes: slr1226
Subsystem: Purine synthesis

1. phosphoribulokinase, EC 2.7.1.19
   ATP + D-Ribulose 5-phosphate → ADP + H+ + D-Ribulose 1,5-bisphosphate  (cytosplasm)
   Genes: sll1525
Subsystem: Calvin cycle/Pentose phosphate pathway

1. 6-pyruvoyltetrahydropterin synthase, EC 4.2.3.12
   2-Amino-4-hydroxy-6-(erythro-1,2,3-trihydroxypropyl)dihydropteridine triphosphate → 6-Pyruvoyl-5,6,7,8-tetrahydropterin + Inorganic triphosphate  (cytosplasm)
   Genes: sll1612
Subsystem: Tetrahydrobiopterin

1. pantetheine-phosphate adenylyltransferase
   ATP + H+ + Pantetheine 4'-phosphate ⇌ Dephospho-CoA + Diphosphate  (cytosplasm)
   Genes: slr0847
Subsystem: COA SYNTHESIS

1. puta3, EC 1.2.1.88, 1.5.1.12
   L-Glutamate 5-semialdehyde + H2O + NAD+ → L-Glutamate + 2 H+ + NADH  (cytosplasm)
   Genes: sll1561
Subsystem: Amino Acid Metabolism

1. pyridoxal oxidase, EC 1.4.3.5
   2 H2O + Ammonium + 0.5 O2 + Pyridoxal ⇌ 2 Hydrogen peroxide + Pyridoxamine  (cytosplasm)
   Genes: sll1440
Subsystem: Pyridoxine Metabolism

1. Ribulose-bisphosphate carboxylase, EC 1.13.11, 4.1.1.39
   O2 + D-Ribulose 1,5-bisphosphate → 2-Phosphoglycolate + 3-Phospho-D-glycerate + 2 H+  (cytosplasm)
   Genes: slr0009 and slr0012
Subsystem: Carbon fixation

1. L-serine ammonia-lyase, EC 4.3.1.15, 4.3.1.17, 4.3.1.19
   L-Serine → Ammonium + Pyruvate  (cytosplasm)
   Genes: slr2072
Subsystem: Glycine, serine and threonine metabolism

1. serine O-acetyltransferase, irreversible
   Acetyl-CoA + L-Serine → O-Acetyl-L-serine + CoA  (cytosplasm)
   Genes: slr1348
Subsystem: Methionine and cysteine metabolism

1. ferredoxin-sulfite reductase, EC 1.8.7.1
   6 Reduced ferredoxin + 8 H+ + Sulfite → 6 Oxidized ferredoxin + 3 H2O + Hydrogen sulfide  (cytosplasm)
   Genes: slr0963
Subsystem: Sulfur Cysteine and methionine metabolism

1. threonine-phosphate decarboxylase
   H+ + L-Threonine O-3-phosphate → D-1-Aminopropan-2-ol O-phosphate + CO2  (cytosplasm)
   Genes: sll1713
Subsystem: Vitamin B12 metabolism

1. thiazole synthesis from xylulose
   L-Cysteine + 1-deoxy-D-xylulose + Oxidized ferredoxin + L-Tyrosine → 4-Hydroxy-benzyl alcohol + 4-Methyl-5-(2-hydroxyethyl)-thiazole + CO2 + Reduced ferredoxin + H2O + H+ + Ammonium + Pyruvate  (cytosplasm)
   Genes: slr0633 or ssr0102
Subsystem: Thiamin Biosynthesis

1. UDP-N-acetyl-D-glucosamine 2-epimerase (Hydrolysis), EC 3.2.1.183, 5.1.3.14, 5.1.3.7
   H2O + UDP-N-acetyl-D-glucosamine ⇌ N-Acetyl-D-mannosamine + H+ + UDP  (cytosplasm)
   Genes: slr0624
Subsystem: Aminosugar metabolism

1. UDP-N-acetylmuramoyl-L-alanyl-D-glutamyl-L-lysyl-D-alanyl-D-alanine synthetase (gamma-glutamate), EC 6.3.2.10
   D-Alanyl-D-alanine + ATP + Reduced ferredoxin + UDP-N-acetylmuramoyl-L-alanyl-gamma-D-glutamyl-L-lysine → ADP + Oxidized ferredoxin + Phosphate + UDP-N-acetylmuramoyl-L-alanyl-gamma-D-glutamyl-L-lysyl-D-alanyl-D-alanine  (cytosplasm)
   Genes: slr1351
Subsystem: Peptidoglycan Metabolism

1. urease, EC 3.5.1.5
   H2O + 2 H+ + Urea → CO2 + 2 Ammonium  (cytosplasm)
   Genes: slr1256 and sll0420 and sll1750 and sll1639 and slr1219 and slr1899 and sll0643
Subsystem: UREA CYCLE

1. geranylgeranyl diphosphate reductase, EC 1.3.1.83
   Geranylgeranyl diphosphate + 3 H+ + 3 NADPH → 3 NADP+ + Phytyl diphosphate  (cytosplasm)
   Genes: sll1091
Subsystem: Terpenoid Biosynthesis

1. demethylphylloquinone methyltransferase, EC 2.1.1.163
   S-Adenosyl-L-methionine + Demethylphylloquinone → S-Adenosyl-L-homocysteine + H+ + Phylloquinone  (cytosplasm)
   Genes: sll1653
Subsystem: Phylloquinone biosynthesis

1. O2 transport (diffusion), lumen
   O2 [thylakoid] ⇌ O2 [cytosplasm]
2. H2O transport via diffusion (tilacoid)
   H2O [thylakoid] ⇌ H2O [cytosplasm]
   Genes: slr2057
Subsystem: Transport: Thylakoid Membrane

1. Bicarbonate transport via diffusion (extracellular to periplasm)
   Bicarbonate [extracellular] ⇌ Bicarbonate [periplasm]
Subsystem: Transport, Outer Membrane

1. Urea transport via ABC system (periplasm)
   ATP [cytosplasm] + H2O [cytosplasm] + Urea [periplasm] → ADP [cytosplasm] + H+ [cytosplasm] + Phosphate [cytosplasm] + Urea [cytosplasm]
   Genes: slr0447 and slr1200 and slr1201 and sll0764 and sll0374
Subsystem: Transport, ABC system

1. co transport via diffusion (extracellular to periplasm)
   Carbon monoxide [extracellular] ⇌ Carbon monoxide [periplasm]
Subsystem: Transport, extracellular

1. oxalate decarboxylase, EC 4.1.1.2
   H+ + Oxalate → CO2 + Formate  (cytosplasm)
   Genes: sll1358
Subsystem: Photorespiration/Glyoxylate Degredation

1. arginase, EC 3.5.3.1
   L-Arginine + H2O → Ornithine + Urea  (cytosplasm)
   Genes: sml0007
Subsystem: Urea cycle/amino group metabolism

1. sucrose phosphate synthase, EC 2.4.1.14
   D-Fructose 6-phosphate + UDPglucose → H+ + Sucrose 6-phosphate + UDP  (cytosplasm)
   Genes: sll0045
2. sucrose-phosphate phosphatase, EC 3.1.3.24
   H2O + Sucrose 6-phosphate → Phosphate + Sucrose  (cytosplasm)
   Genes: slr0953
Subsystem: Glycogen and sucrose metabolism

1. Squalene synthase, EC 2.5.1.21
   2 Farnesyl diphosphate + H+ + NADPH → NADP+ + 2 Diphosphate + Squalene  (cytosplasm)
   Genes: sll0513
Subsystem: Sterol Metabolism

1. squalene mutase (cyclizing), EC 5.4.99.17
   Squalene → Diploptene  (cytosplasm)
   Genes: slr2089
2. squalene mutase (cyclizing), EC 4.2.1.129
   H2O + Squalene → Diplopterol  (cytosplasm)
   Genes: slr2089
Subsystem: Steroid biosynthesis